Pantothenate and CoA biosynthesis in Marinobacter psychrophilus
Subsystem of KBase model GCF_001043175.1, a genome-scale metabolic model of Marinobacter psychrophilus. It holds 11 reactions and 10 genes.
The model file names no subsystems; reactions are grouped by the subsystem or pathway that their identifiers have in BiGG, VMH, KEGG or MetaCyc, so a group may be only a fragment of its pathway.

reaction | equation | compartment | EC | gene rule | PMID
[Acyl-carrier-protein] 4'-pantetheine-phosphohydrolase | H2O + ACP <=> 2 H+ + Phosphopantetheine + apo-ACP | cytosol | 3.1.4.14 | ABA45_RS09380 | -
ATP:pantetheine-4'-phosphate adenylyltransferase | ATP + Phosphopantetheine <=> PPi + Dephospho-CoA | cytosol | 2.7.7.3 | ABA45_RS16775 | -
ATP:dephospho-CoA 3'-phosphotransferase | ATP + Dephospho-CoA => ADP + CoA + H+ | cytosol | 2.7.1.24 | ABA45_RS04580 | -
ATP:pantothenate 4'-phosphotransferase | ATP + PAN <=> ADP + H+ + 4-phosphopantothenate | cytosol | 2.7.1.33 | ABA45_RS03110 | -
(R)-4'-Phosphopantothenate:L-cysteine ligase | CTP + L-Cysteine + 4-phosphopantothenate => PPi + CMP + 2 H+ + (R)-4'-Phosphopantothenoyl-L-cysteine | cytosol | 6.3.2.5 | ABA45_RS16695 | -
N-[(R)-4'-Phosphopantothenoyl]-L-cysteine carboxy-lyase | H+ + (R)-4'-Phosphopantothenoyl-L-cysteine => CO2 + Phosphopantetheine | cytosol | 4.1.1.36 | ABA45_RS16695 | -
(R)-4'-Phosphopantothenate:L-cysteine ligase | ATP + L-Cysteine + 4-phosphopantothenate => PPi + AMP + 2 H+ + (R)-4'-Phosphopantothenoyl-L-cysteine | cytosol | 6.3.2.5, 6.3.2.51 | ABA45_RS16695 | -
(R)-Pantoate:NADP+ 2-oxidoreductase | NADP + Pantoate <=> NADPH + H+ + 2-Dehydropantoate | cytosol | 1.1.1.169 | ABA45_RS03895 or (ABA45_RS15090 and ABA45_RS06895) | -
5,10-Methylenetetrahydrofolate:3-methyl-2-oxobutanoate hydroxymethyltransferase | H2O + 3-Methyl-2-oxobutanoate + 5-10-Methylenetetrahydrofolate <=> Tetrahydrofolate + 2-Dehydropantoate | cytosol | 2.1.2.11 | ABA45_RS02955 | -
2,3-Dihydroxy-3-methylbutanoate:NADP+ oxidoreductase (isomerizing) | NADPH + H+ + ALCTT <=> NADP + 2,3-Dihydroxy-isovalerate | cytosol | 1.1.1.86 | ABA45_RS03895 | -
2,3-Dihydroxy-3-methylbutanoate hydro-lyase | 2,3-Dihydroxy-isovalerate => H2O + 3-Methyl-2-oxobutanoate | cytosol | 4.2.1.9 | ABA45_RS18145 | -

Genes: ABA45_RS16695, ABA45_RS18145, ABA45_RS04580, ABA45_RS16775, ABA45_RS09380, ABA45_RS03110, ABA45_RS03895, ABA45_RS15090, ABA45_RS06895, ABA45_RS02955